Purine metabolism in Prauserella marina
Subsystem of KBase model GCF_002240355.1, a genome-scale metabolic model of Prauserella marina. It holds 59 reactions and 61 genes.
The model file names no subsystems; reactions are grouped by the subsystem or pathway that their identifiers have in BiGG, VMH, KEGG or MetaCyc, so a group may be only a fragment of its pathway.

1. ATP:AMP phosphotransferase, EC 2.7.4.3
   ATP + AMP + H+ <=> 2 ADP  (cytosol)
   Genes: BAY61_RS02875

2. 1-(5-Phospho-D-ribosyl)-5-amino-4-imidazolecarboxylate carboxy-lyase, EC 4.1.1.21
   H+ + 5'-Phosphoribosyl-4-carboxy-5-aminoimidazole => CO2 + AIR  (cytosol)
   Genes: (BAY61_RS03880 and BAY61_RS03875) or BAY61_RS03875 or BAY61_RS03880

3. 2-(Formamido)-N1-(5-phosphoribosyl)acetamidine cyclo-ligase (ADP-forming), EC 6.3.3.1
   ATP + 5'-Phosphoribosylformylglycinamidine <=> ADP + Phosphate + H+ + AIR  (cytosol)
   Genes: BAY61_RS30695

4. 2'-Deoxyguanosine 5'-monophosphate phosphohydrolase, EC 3.1.3.5
   H2O + dGMP => Phosphate + Deoxyguanosine  (cytosol)
   Genes: BAY61_RS26890

5. dGTP triphosphohydrolase, EC 3.1.5.1
   H2O + dGTP <=> Deoxyguanosine + Triphosphate  (cytosol)
   Genes: BAY61_RS19710 and BAY61_RS09655

6. Deoxyguanosine:orthophosphate ribosyltransferase, EC 2.4.2.1, 2.4.2.4
   Phosphate + Deoxyguanosine <=> Guanine + deoxyribose-1-phosphate  (cytosol)
   Genes: BAY61_RS03630

7. guanosine:phosphate alpha-D-ribosyltransferase, EC 2.4.2.1, 2.4.2.15
   Phosphate + Guanosine <=> Guanine + Ribose 1-phosphate  (cytosol)
   Genes: BAY61_RS03630

8. GMP:diphosphate 5-phospho-alpha-D-ribosyltransferase, EC 2.4.2.22, 2.4.2.7, 2.4.2.8
   PRPP + Guanine => PPi + H+ + GMP  (cytosol)
   Genes: BAY61_RS29155 or BAY61_RS29325

9. Guanosine 5'-monophosphate phosphohydrolase, EC 3.1.3.5
   H2O + GMP => Phosphate + Guanosine  (cytosol)
   Genes: BAY61_RS26890

10. Guanosine ribohydrolase, EC 3.2.2.1, 3.2.2.8
   H2O + Guanosine <=> D-Ribose + Guanine  (cytosol)
   Genes: BAY61_RS24275 and BAY61_RS32365 and BAY61_RS21015

11. Adenosine ribohydrolase, EC 3.2.2.1, 3.2.2.7, 3.2.2.8
   H2O + Adenosine <=> D-Ribose + Adenine  (cytosol)
   Genes: BAY61_RS24275 and BAY61_RS32365 and BAY61_RS21015

12. Xanthosine ribohydrolase, EC 3.2.2.1, 3.2.2.8
   H2O + Xanthosine <=> D-Ribose + XAN  (cytosol)
   Genes: BAY61_RS24275 and BAY61_RS32365 and BAY61_RS21015

13. Inosine ribohydrolase, EC 3.2.2.1, 3.2.2.2, 3.2.2.8
   H2O + Inosine <=> D-Ribose + HYXN  (cytosol)
   Genes: BAY61_RS24275 and BAY61_RS32365 and BAY61_RS21015

14. IMP:diphosphate phospho-D-ribosyltransferase, EC 2.4.2.8
   PRPP + HYXN => PPi + H+ + IMP  (cytosol)
   Genes: BAY61_RS29155

15. IMP:L-aspartate ligase (GDP-forming), EC 6.3.4.4
   GTP + L-Aspartate + IMP => Phosphate + GDP + 2 H+ + Adenylosuccinate  (cytosol)
   Genes: BAY61_RS30900

16. N6-(1,2-dicarboxyethyl)AMP AMP-lyase (fumarate-forming), EC 4.3.2.2
   Adenylosuccinate <=> AMP + Fumarate  (cytosol)
   Genes: BAY61_RS30815

17. 1-(5'-Phosphoribosyl)-5-amino-4-(N-succinocarboxamide)-imidazole AMP-lyase, EC 4.3.2.2
   SAICAR <=> H+ + Fumarate + AICAR  (cytosol)
   Genes: BAY61_RS30815

18. 10-Formyltetrahydrofolate:5'-phosphoribosyl-5-amino-4-imidazolecarboxamide formyltransferase, EC 2.1.2.3
   10-Formyltetrahydrofolate + AICAR <=> Tetrahydrofolate + FAICAR  (cytosol)
   Genes: BAY61_RS03290

19. 10-Formyltetrahydrofolate:5'-phosphoribosylglycinamide formyltransferase, EC 2.1.2.2
   10-Formyltetrahydrofolate + GAR <=> H+ + Tetrahydrofolate + N-Formyl-GAR  (cytosol)
   Genes: BAY61_RS03285

20. 5'-Phosphoribosylformylglycinamide:L-glutamine amido-ligase (ADP-forming), EC 6.3.5.3
   H2O + ATP + L-Glutamine + N-Formyl-GAR => ADP + Phosphate + L-Glutamate + H+ + 5'-Phosphoribosylformylglycinamidine  (cytosol)
   Genes: BAY61_RS30785 and BAY61_RS30780 and BAY61_RS30765

21. IMP 1,2-hydrolase (decyclizing), EC 2.1.2.3, 3.5.4.10
   H2O + IMP <=> FAICAR  (cytosol)
   Genes: BAY61_RS03290

22. Inosine 5'-monophosphate phosphohydrolase, EC 3.1.3.5, 3.1.3.99
   H2O + IMP => Phosphate + Inosine  (cytosol)
   Genes: BAY61_RS26890

23. inosine:phosphate alpha-D-ribosyltransferase, EC 2.4.2.1, 2.4.2.15
   Phosphate + Inosine <=> HYXN + Ribose 1-phosphate  (cytosol)
   Genes: BAY61_RS03630

24. hypoxanthine:NAD+ oxidoreductase, EC 1.17.1.4
   H2O + NAD + HYXN <=> NADH + H+ + XAN  (cytosol)
   Genes: (BAY61_RS20045 and BAY61_RS23260) or (BAY61_RS09915 and BAY61_RS20040 and BAY61_RS06850) or (BAY61_RS09905 and BAY61_RS06835) or (BAY61_RS09910 and BAY61_RS06840)

25. xanthine:NAD+ oxidoreductase, EC 1.1.1.204, 1.17.1.4
   H2O + NAD + XAN => NADH + H+ + Urate  (cytosol)
   Genes: (BAY61_RS20045 and BAY61_RS23260) or (BAY61_RS09905 and BAY61_RS06840 and BAY61_RS09915 and BAY61_RS09910 and BAY61_RS06850 and BAY61_RS06835 and BAY61_RS20040)

26. XMP:pyrophosphate phosphoribosyltransferase, EC 2.4.2.22, 2.4.2.8
   PRPP + XAN => PPi + H+ + XMP  (cytosol)
   Genes: BAY61_RS29155 or BAY61_RS29325

27. Xanthosine-5'-phosphate:L-glutamine amido-ligase (AMP-forming), EC 6.3.5.2
   H2O + ATP + L-Glutamine + XMP => PPi + AMP + L-Glutamate + 3 H+ + GMP  (cytosol)
   Genes: BAY61_RS03175

28. ATP:GMP phosphotransferase, EC 2.7.4.8
   ATP + H+ + GMP <=> ADP + GDP  (cytosol)
   Genes: BAY61_RS20030

29. Xanthosine 5'-phosphate phosphohydrolase, EC 3.1.3.5
   H2O + XMP => Phosphate + Xanthosine  (cytosol)
   Genes: BAY61_RS26890

30. Xanthosine:orthophosphate ribosyltransferase, EC 2.4.2.-, 2.4.2.1
   Phosphate + Xanthosine <=> XAN + Ribose 1-phosphate  (cytosol)
   Genes: BAY61_RS03630

31. Adenosine:phosphate alpha-D-ribosyltransferase, EC 2.4.2.1
   Phosphate + Adenosine <=> Adenine + Ribose 1-phosphate  (cytosol)
   Genes: BAY61_RS03630

32. AMP:diphosphate phospho-D-ribosyltransferase, EC 2.4.2.7, 2.4.2.8
   PRPP + Adenine => PPi + AMP + H+  (cytosol)
   Genes: BAY61_RS20435

33. Deoxyadenosine:orthophosphate ribosyltransferase, EC 2.4.2.1
   Phosphate + Deoxyadenosine <=> Adenine + deoxyribose-1-phosphate  (cytosol)
   Genes: BAY61_RS03630

34. Deoxyinosine:orthophosphate ribosyltransferase, EC 2.4.2.1, 2.4.2.4
   Phosphate + Deoxyinosine <=> HYXN + deoxyribose-1-phosphate  (cytosol)
   Genes: BAY61_RS03630

35. IMP:NAD+ oxidoreductase, EC 1.1.1.205
   H2O + NAD + IMP <=> NADH + H+ + XMP  (cytosol)
   Genes: BAY61_RS03155 and BAY61_RS17570 and BAY61_RS23665 and BAY61_RS26780

36. Guanine aminohydrolase, EC 3.5.4.3
   H2O + H+ + Guanine => NH3 + XAN  (cytosol)
   Genes: BAY61_RS06845

37. Allantoate amidinohydrolase, EC 3.5.3.4
   H2O + Allantoate <=> Urea + Ureidoglycolate  (cytosol)
   Genes: BAY61_RS06910

38. rxn04457
   5-Hydroxy-2-oxo-4-ureido-2,5-dihydro-1H-imidazole-5-carboxylate => CO2 + (R)-Allantoin  (cytosol)

39. 5-phosphoribosylamine:diphosphate phospho-alpha-D-ribosyltransferase (glutamate-amidating), EC 2.4.2.14
   H2O + L-Glutamine + PRPP => PPi + L-Glutamate + H+ + 5-Phosphoribosylamine  (cytosol)
   Genes: BAY61_RS30700

40. 5-Phospho-D-ribosylamine:glycine ligase (ADP-forming), EC 6.3.4.13
   ATP + Glycine + 5-Phosphoribosylamine => ADP + Phosphate + H+ + GAR  (cytosol)
   Genes: BAY61_RS30875

41. ATP:GDP phosphotransferase, EC 2.7.4.6
   ATP + GDP <=> ADP + GTP  (cytosol)
   Genes: BAY61_RS08865

42. Adenosine 5'-monophosphate phosphohydrolase, EC 3.1.3.5
   H2O + AMP => Phosphate + Adenosine  (cytosol)
   Genes: BAY61_RS26890

43. ATP:adenosine 5'-phosphotransferase, EC 2.7.1.20, 2.7.1.74
   ATP + Adenosine <=> ADP + AMP + H+  (cytosol)
   Genes: BAY61_RS22905 and BAY61_RS07880

44. Adenosine aminohydrolase, EC 3.5.4.4
   H2O + H+ + Adenosine => NH3 + Inosine  (cytosol)
   Genes: BAY61_RS13765 and BAY61_RS03530 and BAY61_RS10665

45. ATP:(d)GMP phosphotransferase, EC 2.7.4.12, 2.7.4.8
   ATP + H+ + dGMP <=> ADP + dGDP  (cytosol)
   Genes: BAY61_RS20030

46. ATP:dGDP phosphotransferase, EC 2.7.4.6
   ATP + dGDP <=> ADP + dGTP  (cytosol)
   Genes: BAY61_RS08865

47. 1-(5-Phosphoribosyl)-5-amino-4-carboxyimidazole:L-aspartate ligase (ADP-forming), EC 6.3.2.6
   ATP + L-Aspartate + 5'-Phosphoribosyl-4-carboxy-5-aminoimidazole => ADP + Phosphate + H+ + SAICAR  (cytosol)
   Genes: BAY61_RS05945

48. ATP:IDP phosphotransferase, EC 2.7.4.6
   ATP + IDP <=> ADP + ITP  (cytosol)
   Genes: BAY61_RS08865

49. ADPribose ribophosphohydrolase, EC 3.6.1.-, 3.6.1.13, 3.6.1.21
   H2O + ADPribose => AMP + 2 H+ + ribose-5-phosphate  (cytosol)
   Genes: BAY61_RS21315 and BAY61_RS25545

50. 2'-Deoxyadenosine 5'-diphosphate:oxidized-thioredoxin 2'-oxidoreductase, EC 1.17.4.1
   ADP + trdrd => H2O + dADP + trdox  (cytosol)
   Genes: BAY61_RS22210 or BAY61_RS22215

51. ATP:dAMP phosphotransferase, EC 2.7.4.11, 2.7.4.3
   ATP + H+ + dAMP <=> ADP + dADP  (cytosol)
   Genes: BAY61_RS02875

52. ATP:dADP phosphotransferase, EC 2.7.4.6
   ATP + dADP <=> ADP + dATP  (cytosol)
   Genes: BAY61_RS08865

53. ATP:sulfate adenylyltransferase, EC 2.7.7.4
   ATP + Sulfate <=> PPi + APS  (cytosol)
   Genes: (BAY61_RS09090 and BAY61_RS27755) or (BAY61_RS09085 and BAY61_RS27750)

54. ATP:adenylylsulfate 3'-phosphotransferase, EC 2.7.1.25
   ATP + APS <=> ADP + 3-phosphoadenylylsulfate + H+  (cytosol)
   Genes: BAY61_RS25305

55. ATP:GTP 3'-diphosphotransferase, EC 2.7.6.5
   ATP + GTP <=> AMP + 2 H+ + Guanosine 5'-triphosphate,3'-diphosphate  (cytosol)
   Genes: BAY61_RS20430 or BAY61_RS14435

56. ATP diphosphate-lyase (cyclizing; 3',5'-cyclic-AMP-forming), EC 4.6.1.1
   ATP => PPi + H+ + cAMP  (cytosol)
   Genes: (BAY61_RS25180 and BAY61_RS01225 and BAY61_RS24595) or (BAY61_RS25180 and BAY61_RS01225 and BAY61_RS24595)

57. 2'-Deoxyadenosine 5'-monophosphate phosphohydrolase, EC 3.1.3.5
   H2O + dAMP => Phosphate + Deoxyadenosine  (cytosol)
   Genes: BAY61_RS26890

58. Deoxyadenosine aminohydrolase, EC 3.5.4.4
   H2O + H+ + Deoxyadenosine => NH3 + Deoxyinosine  (cytosol)
   Genes: BAY61_RS13765 and BAY61_RS03530 and BAY61_RS10665

59. 2'-Deoxyguanosine 5'-diphosphate:oxidized-thioredoxin 2'-oxidoreductase, EC 1.17.4.1
   GDP + trdrd => H2O + dGDP + trdox  (cytosol)
   Genes: BAY61_RS22210 or BAY61_RS22215